AGORA2 Escherichia coli KTE182: Vitamin A metabolism
Organism: Escherichia coli KTE182
4 reactions and 14 genes.

- NAD+ + All-trans-Retinol <-> H+ + NADH + All-trans-Retinal in the cytosol. Retinol Dehydrogenase (All-Trans) (EC 1.1.1.1, 1.1.1.105), encoded by A13A_RS12740 or WP_001538461.1 or A13A_RS14110 or WP_001058819.1 or WP_000135343.1 or A13A_RS21895 or WP_001350789.1 or A13A_RS16795 or A13A_RS18290 or A13A_RS00915. Rhea 21287; KEGG R02124; MetaNetX MNXR103439.
- All-trans-Retinol <-> 11-cis-retinol in the cytosol. Retinol Isomerase (11-Cis) (EC 5.2.1.7), encoded by WP_001540342.1. MetaNetX MNXR104002.
- Palmitoyl-CoA (n-C16:0CoA) + 11-cis-retinol <-> 11-Cis-Retinyl-Palmitate + CoA in the cytosol. Long-Chain-Alcohol O-Fatty-Acyltransferase (EC 2.3.1.75, 2.3.1.76, 2.3.1.135), encoded by WP_000584519.1 or WP_000086709.1 or A13A_RS08075. KEGG R08381.
- Acyl coenzyme A + All-trans-Retinol <-> Retinyl Ester + CoA + H+ in the cytosol. Acyl-CoA:retinol O-acyltransferase, encoded by WP_000086709.1 or WP_000584519.1 or A13A_RS08075.

Genes: WP_000584519.1, WP_000086709.1, A13A_RS08075, A13A_RS12740, WP_001538461.1, A13A_RS14110, WP_001058819.1, WP_000135343.1, A13A_RS21895, WP_001350789.1, A13A_RS16795, A13A_RS18290, A13A_RS00915, WP_001540342.1